Cardiolipin Biosynthesis CL(10:0/15:0/a-17:0/i-17:0) (SMP0177992)

Organism: Homo sapiens
Category: Metabolic

Description:
Cardiolipin (CL) is an important component of the inner mitochondrial membrane where it constitutes about 20% of the total lipid composition. It is essential for the optimal function of numerous enzymes that are involved in mitochondrial energy metabolism (Wikipedia). Cardiolipin biosynthesis occurs mainly in the mitochondria, but there also exists an alternative synthesis route for CDP-diacylglycerol that takes place in the endoplasmic reticulum. This second route may supplement this pathway. All membrane-localized enzymes are coloured dark green in the image. First, dihydroxyacetone phosphate (or glycerone phosphate) from glycolysis is used by the cytosolic enzyme glycerol-3-phosphate dehydrogenase [NAD(+)] to synthesize sn-glycerol 3-phosphate. Second, the mitochondrial outer membrane enzyme glycerol-3-phosphate acyltransferase esterifies an acyl-group to the sn-1 position of sn-glycerol 3-phosphate to form 1-acyl-sn-glycerol 3-phosphate (lysophosphatidic acid or LPA). Third, the enzyme 1-acyl-sn-glycerol-3-phosphate acyltransferase converts LPA into phosphatidic acid (PA or 1,2-diacyl-sn-glycerol 3-phosphate) by esterifying an acyl-group to the sn-2 position of the glycerol backbone. PA is then transferred to the inner mitochondrial membrane to continue cardiolipin synthesis. Fourth, magnesium-dependent phosphatidate cytidylyltransferase catalyzes the conversion of PA into CDP-diacylglycerol. Fifth, CDP-diacylglycerol--glycerol-3-phosphate 3-phosphatidyltransferase synthesizes phosphatidylglycerophosphate (PGP). Sixth, phosphatidylglycerophosphatase and protein-tyrosine phosphatase dephosphorylates PGP to form phosphatidylglycerol (PG). Last, cardiolipin synthase catalyzes the synthesis of cardiolipin by transferring a phosphatidyl group from a second CDP-diacylglycerol to PG. It requires a divalent metal cation cofactor.

Reactions among these elements:
1. Dihydroxyacetone phosphate + NADH => Glycerol 3-phosphate + NAD; catalysed by Glycerol-3-phosphate dehydrogenase [NAD(+)], cytoplasmic (GPD1)
2. Decanoyl-CoA + Glycerol 3-phosphate => Coenzyme A + LysoPA(10:0/0:0); catalysed by Glycerol-3-phosphate acyltransferase (GPAM), glycerol-3-phosphate acyltransferase
3. LysoPA(10:0/0:0) + Pentadecanoyl-CoA => Coenzyme A + PA(10:0/15:0); catalysed by 1-Acyl-sn-glycerol-3-phosphate acyltransferase epsilon

Proteins:
Glycerol-3-phosphate dehydrogenase [NAD(+)], cytoplasmic (GPD1, P21695); 1-Acyl-sn-glycerol-3-phosphate acyltransferase epsilon (AGPAT5, Q9NUQ2); Phosphatidate cytidylyltransferase 2 (CDS2, O95674); CDP-diacylglycerol--glycerol-3-phosphate 3-phosphatidyltransferase, mitochondrial (PGS1, Q32NB8); Phosphatidylglycerophosphatase and protein-tyrosine phosphatase 1 (PTPMT1, Q8WUK0); Cardiolipin synthase (CRLS1, Q9UJA2); Glycerol-3-phosphate acyltransferase

Genes in the diagram:
GPAM

Metabolites:
CDP-DG(10:0/15:0); CDP-DG(a-17:0/i-17:0); Coenzyme A; Cytidine monophosphate; Cytidine triphosphate; Decanoyl-CoA; Dihydroxyacetone phosphate; Glycerol 3-phosphate; Hydrogen Ion; LysoPA(10:0/0:0); NAD; NADH; PA(10:0/15:0); Pentadecanoyl-CoA; PG(16:0/16:0); PGP(10:0/15:0); Phosphate; Pyrophosphate; Water

References:
PMID 16678169, PMID 21173190, PMID 22409430, PMID 18238778, PMID 16460752, PMID 24549054, PMID 7772607, PMID 14702039, PMID 17974005